Oxidative Phosphorylation (SMP0424673)

Organism: Edwardsiella tarda ATCC 23685
Category: Metabolite Pathway / Metabolic
Propagated by homology from SMP0000936

Summary:
The process of oxidative phosphorylation involves multiple interactions of ubiquinone with succinic acid, resulting in a fumaric acid and ubiquinol. Ubiquinone interacts with succinic acid through a succinate:quinone oxidoreductase resulting in a fumaric acid an ubiquinol. This enzyme has various cofactors, ferroheme b, 2FE-2S, FAD, and 3Fe-4S iron-sulfur cluster. Then 2 ubiquinol interact with oxygen and 4 hydrogen ion through a cytochrome bd-I terminal oxidase resulting in a 4 hydrogen ion transferred into the periplasmic space, 2 water returned into the cytoplasm and 2 ubiquinone, which stay in the inner membrane. The ubiquinone interacts with succinic acid through a succinate:quinone oxidoreductase resulting in a fumaric acid an ubiquinol. Then 2 ubiquinol interacts with oxygen and 4 hydrogen ion through a cytochrome bd-II terminal oxidase resulting in a 4 hydrogen ion transferred into the periplasmic space, 2 water returned into the cytoplasm and 2 ubiquinone, which stay in the inner membrane. The ubiquinone interacts with succinic acid through a succinate:quinone oxidoreductase resulting in a fumaric acid an ubiquinol. The 2 ubiquinol interact with oxygen and 8 hydrogen ion through a cytochrome bo terminal oxidase resulting in a 8 hydrogen ion transferred into the periplasmic space, 2 water returned into the cytoplasm and 2 ubiquinone, which stays in the inner membrane. The ubiquinone then interacts with 5 hydrogen ion through a NADH dependent ubiquinone oxidoreductase I resulting in NAD, hydrogen ion released into the periplasmic space and an ubiquinol. The ubiquinol is then processed reacting with oxygen, and 4 hydrogen through a ion cytochrome bd-I terminal oxidase resulting in 4 hydrogen ions released into the periplasmic space, 2 water molecules into the cytoplasm and 2 ubiquinones. The ubiquinone then interacts with 5 hydrogen ion through a NADH dependent ubiquinone oxidoreductase I resulting in NAD, hydrogen ion released into the periplasmic space and an ubiquinol. The 2 ubiquinol interact with oxygen and 8 hydrogen ion through a cytochrome bo terminal oxidase resulting in a 8 hydrogen ion transferred into the periplasmic space, 2 water returned into the cytoplasm and 2 ubiquinone, which stays in the inner membrane.